Path2Models BMID000000140768: Glucosinolate biosynthesis
Organism: Streptomyces griseus subsp. griseus (strain JCM 4626 / NBRC 13350)
3 reactions and 5 genes.
The model assigns no subsystems; reactions are grouped by the KEGG pathway of their KEGG reaction, so a group may be only a fragment of its pathway. Arrows are two-way because the pipeline did not curate directions.

reaction | equation | compartment | EC | gene rule | PMID
L-Valine:2-oxoglutarate aminotransferase | 3-methyl-2-oxobutanoate + L-glutamate <=> L-valine zwitterion + 2-oxoglutarate | intracellular | 2.6.1.42, 2.6.1.6 | SGR_1982 or SGR_5991 or SGR_2554 or SGR_3880 or SGR_5548 | -
L-Isoleucine:2-oxoglutarate aminotransferase | 2-oxoglutarate + L-isoleucine zwitterion <=> (S)-3-methyl-2-oxovalerate + L-glutamate | intracellular | 2.6.1.42, 2.6.1.67 | SGR_1982 or SGR_5991 | -
L-Leucine:2-oxoglutarate aminotransferase | 4-methyl-2-oxopentanoate + L-glutamate <=> L-leucine zwitterion + 2-oxoglutarate | intracellular | 2.6.1.42, 2.6.1.6, 2.6.1.67 | SGR_1982 or SGR_5991 | -

Genes: SGR_1982, SGR_5991, SGR_2554, SGR_3880, SGR_5548